fructose degradation in Acinetobacter baylyi ADP1
Subsystem of Published model iAbaylyiV4, a genome-scale metabolic model of Acinetobacter baylyi ADP1. It holds 1 reaction and 1 gene.
The model file names no subsystems; reactions are grouped by the subsystem or pathway that their identifiers have in BiGG, VMH, KEGG or MetaCyc, so a group may be only a fragment of its pathway.

reaction | equation | compartment | EC | gene rule | PMID
1-phosphofructokinase | atp + fructose-1-phosphate → adp + fructose-1,6-bisphosphate | cytosol | - | pfkB | -